Reactions with no subsystem in an organism or community that the file does not name (part 2 of 2)
Subsystem of Rectum.out.p_ctg.gfa.seq.fa.len.circular.fa.160 (ParkinsonLab/ChickenGIT_modeling), a genome-scale metabolic model of an organism or community that the file does not name. It holds 331 reactions and 14 genes.

reaction | equation | compartment | EC | gene rule | PMID
rxn39252_c0: 5-deoxyribulose-1-phosphate aldolase | 5-deoxy-D-ribulose-1-phosphate-c0 ⇌ Acetaldehyde + Glycerone-phosphate | cytosol | - | - | -
rxn08032_c0: acetaldehyde transport via diffusion (extracellular to periplasm) | Acetaldehyde [cytosol] ⇌ Acetaldehyde [extracellular space] | several | - | - | -
rxn01024_c0: rxn01024 | NH3 + Acetaldehyde + HCN ⇌ H2O + H+ + alpha-Aminopropiononitrile | cytosol | 2.7.1.59, 4.2.1.66, 5.1.3.8 | - | -
rxn09519_c0: alpha-Aminopropiononitrile aminohydrolase | 2 H2O + H+ + alpha-Aminopropiononitrile ⇌ NH3 + L-Alanine | cytosol | 3.5.5.1 | - | -
rxn00656_c0: L-Alanine:3-oxopropanoate aminotransferase | L-Alanine + 3-Oxopropanoate ⇌ Pyruvate + beta-Alanine | cytosol | 2.6.1.18 | - | -
rxn01792_c0: Pantothenate amidohydrolase | H2O + PAN ⇌ beta-Alanine + Pantoate | cytosol | 3.5.1.22 | - | -
rxn09728_c0: pantothenate mitochondrial transport | Pantoate [cytosol] ⇌ Pantoate [extracellular space] | several | - | - | -
rxn00611_c0: sn-Glycerol-3-phosphate:NAD+ 2-oxidoreductase | H+ + NADH + Glycerone-phosphate → NAD + Glycerol-3-phosphate | cytosol | 1.1.1.8, 1.1.1.94 | - | -
rxn00621_c0: CTP:sn-glycerol-3-phosphate cytidylyltransferase | CTP + Glycerol-3-phosphate ⇌ PPi + CDPglycerol | cytosol | 2.7.7.39 | - | -
rxn10292_c0: isoheptadecanoyl-lipoteichoic acid synthesis (n=24), linked, unsubstituted | 24 CDPglycerol + Diglucosyl-1,2 diisoheptadecanoylglycerol ⇌ 24 H+ + 24 CMP + Isoheptadecanoyllipoteichoic acid (n=24), linked, unsubstituted | cytosol | 2.7.8.12 | - | -
rxn10301_c0: isoheptadecanoyl-lipoteichoic acid synthesis (n=24), linked, glucose substituted | 24 UDP-glucose + Isoheptadecanoyllipoteichoic acid (n=24), linked, unsubstituted ⇌ 24 UDP + Isoheptadecanoyllipoteichoic acid (n=24), linked, glucose substituted | cytosol | 2.4.1.52 | - | -
rxn10310_c0: isoheptadecanoyl-lipoteichoic acid synthesis (n=24), linked, N-acetylglucosamine substituted | 24 UDP-N-acetylglucosamine + Isoheptadecanoyllipoteichoic acid (n=24), linked, unsubstituted ⇌ 24 UDP + Isoheptadecanoyllipoteichoic acid (n=24), linked, N-acetyl-D-glucosamine | cytosol | 2.7.8.- | - | -
rxn10319_c0: isoheptadecanoyl-lipoteichoic acid synthesis (n=24), unlinked, D-alanine substituted | 24 ATP + 24 D-Alanine + Isoheptadecanoyllipoteichoic acid (n=24), linked, unsubstituted → 48 H+ + 24 AMP + 24 PPi + Isoheptadecanoyllipoteichoic acid (n=24), linked, D-alanine substituted | cytosol | - | - | -
rxn10293_c0: anteisoheptadecanoyl-lipoteichoic acid synthesis (n=24), linked, unsubstituted | 24 CDPglycerol + Diglucosyl-1,2 dianteisoheptadecanoylglycerol ⇌ 24 H+ + 24 CMP + Anteisoheptadecanoyllipoteichoic acid (n=24), linked, unsubstituted | cytosol | 2.7.8.12 | - | -
rxn10302_c0: anteisoheptadecanoyl-lipoteichoic acid synthesis (n=24), linked, glucose substituted | 24 UDP-glucose + Anteisoheptadecanoyllipoteichoic acid (n=24), linked, unsubstituted ⇌ 24 UDP + Anteisoheptadecanoyllipoteichoic acid (n=24), linked, glucose substituted | cytosol | 2.4.1.52 | - | -
rxn10311_c0: anteisoheptadecanoyl-lipoteichoic acid synthesis (n=24), linked, N-acetylglucosamine substituted | 24 UDP-N-acetylglucosamine + Anteisoheptadecanoyllipoteichoic acid (n=24), linked, unsubstituted ⇌ 24 UDP + Anteisoheptadecanoyllipoteichoic acid (n=24), linked, N-acetyl-D-glucosamine | cytosol | 2.7.8.- | - | -
rxn10320_c0: anteisoheptadecanoyl-lipoteichoic acid synthesis (n=24), unlinked, D-alanine substituted | 24 ATP + 24 D-Alanine + Anteisoheptadecanoyllipoteichoic acid (n=24), linked, unsubstituted → 48 H+ + 24 AMP + 24 PPi + Anteisoheptadecanoyllipoteichoic acid (n=24), linked, D-alanine substituted | cytosol | - | - | -
rxn10205_c0: isoheptadecanoyl-glycerol-3-phosphate O-acyltransferase | fa11coa + Glycerol-3-phosphate → CoA + 1-isoheptadecanoyl-sn-glycerol 3-phosphate | cytosol | 2.3.1.15 | - | -
rxn10214_c0: isoheptadecanoyl-1-acylglycerol-3-phosphate O-acyltransferase | fa11coa + 1-isoheptadecanoyl-sn-glycerol 3-phosphate → H+ + CoA + 1,2-diisoheptadecanoyl-sn-glycerol 3-phosphate | cytosol | 2.3.1.51 | - | -
rxn10220_c0: isoheptadecanoyl-phosphatidate cytidylyltransferase | CTP + 1,2-diisoheptadecanoyl-sn-glycerol 3-phosphate ⇌ H+ + PPi + CDP-1,2-diisoheptadecanoylglycerol | cytosol | 2.7.7.41 | - | -
rxn10259_c0: isoheptadecanoyl-CDPdiacylglycerol:sn-glycerol-3-phosphate 3-phosphatidyltransferase | Glycerol-3-phosphate + CDP-1,2-diisoheptadecanoylglycerol ⇌ CMP + Diisoheptadecanoylphosphatidylglycerophosphate | cytosol | 2.7.8.5 | - | -
rxn10265_c0: isoheptadecanoyl-Phosphatidylglycerophosphate phosphohydrolase | H2O + Diisoheptadecanoylphosphatidylglycerophosphate → Phosphate + H+ + Diisoheptadecanoylphosphatidylglycerol | cytosol | 3.1.3.27 | - | -
rxn10238_c0: isoheptadecanoyl-phosphatidic acid phosphatase | H2O + 1,2-diisoheptadecanoyl-sn-glycerol 3-phosphate → Phosphate + H+ + 1,2-Diisoheptadecanoyl-sn-glycerol | cytosol | 3.1.3.4 | - | -
rxn10283_c0: isoheptadecanoyl-UDP-glucosyltransferase (monoglucosyl) | UDP-glucose + 1,2-Diisoheptadecanoyl-sn-glycerol ⇌ UDP + Monoglucosyl-1,2 diisoheptadecanoylglycerol | cytosol | - | - | -
rxn10274_c0: isoheptadecanoyl-UDP-glucosyltransferase (diglucosyl) | UDP-glucose + Monoglucosyl-1,2 diisoheptadecanoylglycerol ⇌ UDP + Diglucosyl-1,2 diisoheptadecanoylglycerol | cytosol | - | - | -
rxn10206_c0: anteisoheptadecanoyl-glycerol-3-phosphate O-acyltransferase | fa12coa + Glycerol-3-phosphate → CoA + 1-anteisoheptadecanoyl-sn-glycerol 3-phosphate | cytosol | 2.3.1.15 | - | -
rxn10215_c0: anteisoheptadecanoyl-1-acylglycerol-3-phosphate O-acyltransferase | fa12coa + 1-anteisoheptadecanoyl-sn-glycerol 3-phosphate → H+ + CoA + 1,2-dianteisoheptadecanoyl-sn-glycerol 3-phosphate | cytosol | 2.3.1.51 | - | -
rxn10221_c0: anteisoheptadecanoyl-phosphatidate cytidylyltransferase | CTP + 1,2-dianteisoheptadecanoyl-sn-glycerol 3-phosphate ⇌ H+ + PPi + CDP-1,2-dianteisoheptadecanoylglycerol | cytosol | 2.7.7.41 | - | -
rxn10260_c0: anteisoheptadecanoyl-CDPdiacylglycerol:sn-glycerol-3-phosphate 3-phosphatidyltransferase | Glycerol-3-phosphate + CDP-1,2-dianteisoheptadecanoylglycerol ⇌ CMP + Dianteisoheptadecanoylphosphatidylglycerophosphate | cytosol | 2.7.8.5 | - | -
rxn10266_c0: anteisoheptadecanoyl-Phosphatidylglycerophosphate phosphohydrolase | H2O + Dianteisoheptadecanoylphosphatidylglycerophosphate → Phosphate + H+ + Dianteisoheptadecanoylphosphatidylglycerol | cytosol | 3.1.3.27 | - | -
rxn10239_c0: anteisoheptadecanoyl-phosphatidic acid phosphatase | H2O + 1,2-dianteisoheptadecanoyl-sn-glycerol 3-phosphate → Phosphate + H+ + 1,2-Dianteisoheptadecanoyl-sn-glycerol | cytosol | 3.1.3.4 | - | -
rxn10284_c0: anteisoheptadecanoyl-UDP-glucosyltransferase (monoglucosyl) | UDP-glucose + 1,2-Dianteisoheptadecanoyl-sn-glycerol ⇌ UDP + Monoglucosyl-1,2 dianteisoheptadecanoylglycerol | cytosol | - | - | -
rxn10275_c0: anteisoheptadecanoyl-UDP-glucosyltransferase (diglucosyl) | UDP-glucose + Monoglucosyl-1,2 dianteisoheptadecanoylglycerol ⇌ UDP + Diglucosyl-1,2 dianteisoheptadecanoylglycerol | cytosol | - | - | -
rxn13812_c0: L-aspartate oxidase | L-Aspartate + Glycerone-phosphate + FAD → 2 H2O + Phosphate + FADH2 + Quinolinate | cytosol | - | - | -
rxn02402_c0: Nicotinate-nucleotide:pyrophosphate phosphoribosyltransferase (carboxylating) | H+ + PRPP + Quinolinate → CO2 + PPi + Nicotinate ribonucleotide | cytosol | 2.4.2.19 | - | -
rxn02155_c0: ATP:nicotinamide-nucleotide adenylyltransferase | ATP + Nicotinate ribonucleotide ⇌ PPi + Deamido-NAD | cytosol | 2.7.7.18 | - | -
rxn00138_c0: deamido-NAD+:ammonia ligase (AMP-forming) | ATP + NH3 + Deamido-NAD → 2 H+ + AMP + PPi + NAD | cytosol | 6.3.1.5 | - | -
rxn01629_c0: (S)-4-Amino-5-oxopentanoate 4,5-aminomutase | 5-Aminolevulinate ⇌ L-Glutamate1-semialdehyde | cytosol | 5.4.3.8 | - | -
rxn05667_c0: Urea transport via facilitate diffusion | Urea [extracellular space] ⇌ Urea [cytosol] | several | - | - | -
rxn07919_c0: (R)-Propane-1,2-diol transport via diffusion (extracellular to periplasm) | (R)-1,2-Propanediol [cytosol] ⇌ (R)-1,2-Propanediol [extracellular space] | several | - | - | -
rxn07921_c0: (S)-Propane-1,2-diol transport via diffusion (extracellular to periplasm) | 1,2-Propanediol [cytosol] ⇌ 1,2-Propanediol [extracellular space] | several | - | - | -
rxn08276_c0: Cyanide transport via diffusion (extracellular to periplasm) | HCN [cytosol] ⇌ HCN [extracellular space] | several | - | - | -
rxn08358_c0: Dimethyl sulfoxide transport via diffusion (extracellular to periplasm) | DMSO [cytosol] ⇌ DMSO [extracellular space] | several | - | - | -
rxn08359_c0: Dimethyl sulfide transport via diffusion (extracellular to periplasm) | Methyl sulfide [cytosol] ⇌ Methyl sulfide [extracellular space] | several | - | - | -
rxn08428_c0: ethanol transport via diffusion (extracellular to periplasm) | Ethanol [cytosol] ⇌ Ethanol [extracellular space] | several | - | - | -
rxn08635_c0: Glyceraldehyde transport via diffusion (extracellular to periplasm) | D-Glyceraldehyde [cytosol] ⇌ D-Glyceraldehyde [extracellular space] | several | - | - | -
rxn08685_c0: hydrogen peroxide transport via diffusion (external) | H2O2 [cytosol] ⇌ H2O2 [extracellular space] | several | - | - | -
rxn08956_c0: molybdate transport via diffusion (extracellular to periplasm) | Molybdate [cytosol] ⇌ Molybdate [extracellular space] | several | - | - | -
rxn08966_c0: nitrious oxide transport via diffusion (extracellular to periplasm) | Nitrous oxide [cytosol] ⇌ Nitrous oxide [extracellular space] | several | - | - | -
rxn09008_c0: nitric oxide transport via diffusion (extracellular to periplasm) | NO [cytosol] ⇌ NO [extracellular space] | several | - | - | -
rxn09169_c0: propanal transport via diffusion (extracellular to periplasm) | Propanal [cytosol] ⇌ Propanal [extracellular space] | several | - | - | -
rxn09317_c0: Trimethylamine N-oxide transport via diffusion (extracellular to periplasm) | (CH3)3NO [cytosol] ⇌ (CH3)3NO [extracellular space] | several | - | - | -
rxn10470_c0: Methanethiol Transport | MTTL [extracellular space] ⇌ MTTL [cytosol] | several | - | - | -
rxn10471_c0: Methane Transport | Methane [extracellular space] ⇌ Methane [cytosol] | several | - | - | -
rxn10570_c0: Methanol diffusion | Methanol [extracellular space] ⇌ Methanol [cytosol] | several | - | - | -
rxn00430_c0: methanol:NAD+ oxidoreductase | NAD + Methanol ⇌ H+ + NADH + Formaldehyde | cytosol | 1.1.1.244 | - | -
rxn08461_c0: formaldehyde transport via diffusion (extracellular to periplasm) | Formaldehyde [cytosol] ⇌ Formaldehyde [extracellular space] | several | - | - | -
rxn10577_c0: Nitrogen exchange, diffusion | N2 [extracellular space] ⇌ N2 [cytosol] | several | - | - | -
rxn31154_c0: Ex16 | hn [extracellular space] ⇌ hn [cytosol] | several | - | - | -
rxn39175_c0: TrnRxn_cpd03662 | n-Butanol [cytosol] ⇌ n-Butanol [extracellular space] | several | - | - | -
rxn90022_c0: Acetone diffusion | Acetone [cytosol] ⇌ Acetone [extracellular space] | several | - | - | -
rxn90023_c0 | 1,3-Propanediol [cytosol] ⇌ 1,3-Propanediol [extracellular space] | several | - | - | -
rxn00078_c0: ATP:NADH 2'-phosphotransferase | ATP + NADH → ADP + H+ + NADPH | cytosol | 2.7.1.86 | - | -
rxn00117_c0: ATP:UDP phosphotransferase | ATP + UDP ⇌ ADP + UTP | cytosol | 2.7.4.6 | - | -
rxn00213_c0: UTP:alpha-D-glucose-1-phosphate uridylyltransferase | UTP + Glucose-1-phosphate ⇌ PPi + UDP-glucose | cytosol | 2.7.7.9 | - | -
rxn09486_c0: UDP-N-acetylglucosamine pyrophosphorylase | UTP + N-Acetyl-D-glucosamine1-phosphate → PPi + UDP-N-acetyl-D-galactosamine | cytosol | - | - | -
rxn00237_c0: ATP:GDP phosphotransferase | ATP + GDP ⇌ ADP + GTP | cytosol | 2.7.4.6 | - | -
rxn00299_c0: GTP 7,8-8,9-dihydrolase | H2O + GTP → 2 H+ + Formate + 7,8-Dihydroneopterin 3'-triphosphate | cytosol | 3.5.4.16 | - | -
rxn03173_c0: Dihydroneopterin triphosphate pyrophosphatase | H2O + 7,8-Dihydroneopterin 3'-triphosphate → H+ + PPi + Dihydroneopterin phosphate | cytosol | 3.6.1.-, 3.6.1.67 | - | -
rxn03168_c0: Dihydroneopterin monophosphate dephosphorylase | Phosphate + Dihydroneopterin ⇌ H2O + Dihydroneopterin phosphate | cytosol | 3.6.1.- | - | -
rxn00532_c0: 3-oxopropanoate:NADP+ oxidoreductase (CoA-malonylating) | CoA + NADP + 3-Oxopropanoate ⇌ H+ + NADPH + Malonyl-CoA | cytosol | 1.2.1.18 | - | -
rxn05275_c0: b-ketoacyl synthetase (Iso-C17:0) | 17 H+ + 12 NADPH + 6 Malonyl-CoA + Isovaleryl-CoA → 5 H2O + 6 CO2 + 7 CoA + 12 NADP + fa11 | cytosol | - | - | -
rxn05276_c0: b-ketoacyl synthetase (Anteiso-C17:0) | 17 H+ + 12 NADPH + 6 Malonyl-CoA + 2-Methylbutyryl-CoA → 5 H2O + 6 CO2 + 7 CoA + 12 NADP + fa12 | cytosol | - | - | -
rxn00774_c0: Ribose-5-phosphate:ammonia ligase (ADP-forming) | ATP + NH3 + ribose-5-phosphate → ADP + Phosphate + H+ + 5-Phosphoribosylamine | cytosol | 6.3.4.7 | - | -
rxn02895_c0: 5-Phospho-D-ribosylamine:glycine ligase (ADP-forming) | ATP + Glycine + 5-Phosphoribosylamine → ADP + Phosphate + H+ + GAR | cytosol | 6.3.4.13 | - | -
rxn00839_c0: ATP:dADP phosphotransferase | ATP + dADP ⇌ ADP + dATP | cytosol | 2.7.4.6 | - | -
rxn00937_c0: L-asparagine hydro-lyase (3-cyanoalanine-forming) | L-Asparagine ⇌ H2O + L-3-Cyanoalanine | cytosol | 4.2.1.65 | - | -
rxn00343_c0: 3-Cyano-L-alanine aminohydrolase | 2 H2O + L-3-Cyanoalanine → NH3 + L-Aspartate | cytosol | 3.5.5.4 | - | -
rxn01345_c0: Sedoheptulose 1,7-bisphosphate 1-phosphohydrolase | H2O + Sedoheptulose 1,7-bisphosphate → Phosphate + Sedoheptulose7-phosphate | cytosol | 3.1.3.11, 3.1.3.37 | - | -
rxn01359_c0: (S)-dihydroorotate:NADP+ oxidoreductase | NADP + S-Dihydroorotate ⇌ H+ + NADPH + Orotate | cytosol | 1.3.1.15 | - | -
rxn01465_c0: (S)-Dihydroorotate amidohydrolase | H2O + S-Dihydroorotate ⇌ H+ + N-Carbamoyl-L-aspartate | cytosol | 3.5.2.3 | - | -
rxn01483_c0: Acetyl-CoA:D-glucosamine-6-phosphate N-acetyltransferase | Acetyl-CoA + D-Glucosamine phosphate → H+ + CoA + N-Acetyl-D-glucosamine 6-phosphate | cytosol | 2.3.1.4 | - | -
rxn02269_c0: (S)-3-methyl-2-oxopentanoate:NAD+ 2-oxidoreductase (CoA-methylbutanoylating) | CoA + NAD + 3MOP → CO2 + NADH + 2-Methylbutyryl-CoA | cytosol | 1.2.1.25 | - | -
rxn02466_c0: 2-Hydroxybutane-1,2,4-tricarboxylate hydro-lyase | Homocitrate ⇌ H2O + cis-Homoaconitate | cytosol | 4.2.1.114 | - | -
rxn03034_c0: Homoisocitrate hydro-lyase | Homoisocitrate ⇌ H2O + cis-Homoaconitate | cytosol | 4.2.1.114 | - | -
rxn02504_c0: 2-amino-4-hydroxy-6-(D-erythro-1,2,3-trihydroxypropyl)-7,8-dihydropteridine glycolaldehyde-lyase | Dihydroneopterin → Glycolaldehyde + 6-hydroxymethyl dihydropterin | cytosol | 4.1.2.25 | - | -
rxn00979_c0: glycolaldehyde:NAD+ oxidoreductase | H2O + NAD + Glycolaldehyde ⇌ 2 H+ + NADH + Glycolate | cytosol | 1.2.1.21 | - | -
rxn00324_c0: Glycolate:NADP+ oxidoreductase | NADP + Glycolate ⇌ H+ + NADPH + Glyoxalate | cytosol | 1.1.1.26, 1.1.1.79 | - | -
rxn02200_c0: 2-amino-4-hydroxy-6-hydroxymethyl-7,8-dihydropteridine:4-aminobenzoate 2-amino-4-hydroxydihydropteridine-6-methenyltransferase | ABEE + 6-hydroxymethyl dihydropterin → H2O + Dihydropteroate | cytosol | 2.5.1.15 | - | -
rxn02679_c0: Octanoyl-CoA:oxygen 2-oxidoreductase | H+ + Octanoyl-CoA + FAD ⇌ FADH2 + (2E)-Octenoyl-CoA | cytosol | 1.3.3.6, 1.3.99.-, 1.3.99.13 | - | -
rxn03247_c0: (S)-Hydroxyoctanoyl-CoA hydro-lyase | (S)-Hydroxyoctanoyl-CoA ⇌ H2O + (2E)-Octenoyl-CoA | cytosol | 4.2.1.17 | - | -
rxn02680_c0: Octanoyl-CoA:acetyl-CoA C-acyltransferase | Acetyl-CoA + Octanoyl-CoA ⇌ CoA + 3-Oxodecanoyl-CoA | cytosol | 2.3.1.16 | - | -
rxn03164_c0: UDP-N-acetylmuramoyl-L-alanyl-D-glutamyl-meso-2,6-diaminoheptanedioate:D-alanyl-D-alanine ligase(ADP-forming) | ATP + Ala-Ala + UDP-N-acetylmuramoyl-L-alanyl-D-gamma-glutamyl-meso-2-6-diaminopimelate → ADP + Phosphate + H+ + UDP-N-acetylmuramoyl-L-alanyl-D-glutamyl-6-carboxy-L-lysyl-D-alanyl- D-alanine | cytosol | 6.3.2.10 | - | -
rxn03246_c0: (S)-Hydroxyoctanoyl-CoA:NAD+ oxidoreductase | NAD + (S)-Hydroxyoctanoyl-CoA ⇌ H+ + NADH + 3-Oxooctanoyl-CoA | cytosol | 1.1.1.35 | - | -
rxn03248_c0: Hexanoyl-CoA:acetyl-CoA C-acyltransferase | Acetyl-CoA + Hexanoyl-CoA ⇌ CoA + 3-Oxooctanoyl-CoA | cytosol | 2.3.1.16 | - | -
rxn03250_c0: (S)-Hydroxyhexanoyl-CoA hydro-lyase | (S)-Hydroxyhexanoyl-CoA ⇌ H2O + (2E)-Hexenoyl-CoA | cytosol | 4.2.1.17 | - | -
rxn03251_c0: Hexanoyl-CoA:(acceptor) 2,3-oxidoreductase | H+ + Hexanoyl-CoA + FAD ⇌ FADH2 + (2E)-Hexenoyl-CoA | cytosol | 1.3.3.6, 1.3.8.1, 1.3.99.- | - | -
rxn05224_c0: Riboflavin permease | Riboflavin [extracellular space] ⇌ Riboflavin [cytosol] | several | - | - | -
rxn15052_c0: D-Glucose-1-phosphate:riboflavin 5'-phosphotransferase | Glucose-1-phosphate + Riboflavin ⇌ ALPHA-D-GLUCOSE + FMN | cytosol | 2.7.1.42 | - | -
rxn00122_c0: ATP:FMN adenylyltransferase | ATP + FMN ⇌ PPi + FAD | cytosol | 2.7.7.2 | - | -
rxn05243_c0: Branched chain amino acid:H+ symporter (Leucine) | H+ [extracellular space] + L-Leucine [extracellular space] ⇌ H+ [cytosol] + L-Leucine [cytosol] | several | - | - | -
rxn00804_c0: L-leucine:NAD+ oxidoreductase(deaminating) | H2O + NAD + L-Leucine ⇌ H+ + NH3 + NADH + 4MOP | cytosol | 1.4.1.9 | - | -
rxn01207_c0: 4-methyl-2-oxopentanoate:NAD+ oxidoreductase (CoA-mehtylpropanoylating) | CoA + NAD + 4MOP → CO2 + NADH + Isovaleryl-CoA | cytosol | 1.2.1.25 | - | -
rxn05299_c0: HISt2 | H+ [extracellular space] + L-Histidine [extracellular space] ⇌ H+ [cytosol] + L-Histidine [cytosol] | several | - | - | -
rxn05300_c0: THRt2 | H+ [extracellular space] + L-Threonine [extracellular space] ⇌ H+ [cytosol] + L-Threonine [cytosol] | several | - | - | -
rxn00541_c0: L-threonine acetaldehyde-lyase (glycine-forming) | L-Threonine → Acetaldehyde + Glycine | cytosol | 4.1.2.5 | - | -
rxn11676_c0: acetyl-phosphate ammonia:thioredoxin disulfide oxidoreductase(glycine-forming) | Phosphate + H+ + Glycine + trdrd → H2O + NH3 + Acetylphosphate + trdox | cytosol | 1.21.4.2 | - | -
rxn05289_c0: NADPH:oxidized-thioredoxin oxidoreductase | H+ + NADPH + trdox → NADP + trdrd | cytosol | 1.8.1.9, 1.6.4.5 | - | -
rxn05301_c0: TYRt6 | H+ [extracellular space] + L-Tyrosine [extracellular space] ⇌ H+ [cytosol] + L-Tyrosine [cytosol] | several | 2.A.3.1.- | - | -
rxn05303_c0: Arginine symporter | H+ [extracellular space] + L-Arginine [extracellular space] ⇌ H+ [cytosol] + L-Arginine [cytosol] | several | - | - | -
rxn00405_c0: L-arginine carboxy-lyase (agmatine-forming) | H+ + L-Arginine → CO2 + Agmatine | cytosol | 4.1.1.19 | - | -
rxn01029_c0: Agmatine iminohydrolase | H2O + Agmatine → NH3 + N-Carbamoylputrescine | cytosol | 3.5.3.12 | - | -
rxn01020_c0: Carbamoyl-phosphate:putrescine carbamoyltransferase | Carbamoylphosphate + Putrescine ⇌ Phosphate + H+ + N-Carbamoylputrescine | cytosol | 2.1.3.6 | - | -
rxn08153_c0: arginine/ornithine antiporter (periplasm) | Ornithine [cytosol] + L-Arginine [extracellular space] ⇌ L-Arginine [cytosol] + Ornithine [extracellular space] | several | - | - | -
rxn09214_c0: putrescine/ornithine antiporter (periplasm) | Ornithine [cytosol] + Putrescine [extracellular space] ⇌ Putrescine [cytosol] + Ornithine [extracellular space] | several | - | - | -
rxn15947_c0: carboxyspermidine:NADP+ oxidoreductase | H+ + NADPH + L-Aspartate4-semialdehyde + Putrescine ⇌ H2O + NADP + (2S)-2-amino-5-[(3-aminopropyl)amino]pentanoate | cytosol | 1.5.1.-, 1.5.1.43 | - | -
rxn15949_c0: carboxyspermidine carboxy-lyase (spermidine-forming) | H+ + (2S)-2-amino-5-[(3-aminopropyl)amino]pentanoate → CO2 + Spermidine | cytosol | 4.1.1.-, 4.1.1.96 | - | -
rxn05306_c0: PHEt6 | H+ [extracellular space] + L-Phenylalanine [extracellular space] ⇌ H+ [cytosol] + L-Phenylalanine [cytosol] | several | 2.A.3.1.- | - | -
rxn05308_c0: Pantothenate reversible transport via proton symport | H+ [extracellular space] + PAN [extracellular space] ⇌ H+ [cytosol] + PAN [cytosol] | several | - | - | -
rxn12510_c0: ATP:pantothenate 4'-phosphotransferase | ATP + PAN → ADP + H+ + 4-phosphopantothenate | cytosol | 2.7.1.33 | - | -
rxn10003_c0: phosphopantothenate-cysteine ligase | CTP + L-Cysteine + 4-phosphopantothenate → Phosphate + H+ + CDP + (R)-4'-Phosphopantothenoyl-L-cysteine | cytosol | - | - | -
rxn00409_c0: ATP:CDP phosphotransferase | ATP + CDP ⇌ ADP + CTP | cytosol | 2.7.4.6 | - | -
rxn02341_c0: N-[(R)-4'-Phosphopantothenoyl]-L-cysteine carboxy-lyase | H+ + (R)-4'-Phosphopantothenoyl-L-cysteine → CO2 + Phosphopantetheine | cytosol | 4.1.1.36 | - | -
rxn02175_c0: ATP:pantetheine-4'-phosphate adenylyltransferase | ATP + Phosphopantetheine ⇌ PPi + Dephospho-CoA | cytosol | 2.7.7.3 | - | -
rxn00100_c0: ATP:dephospho-CoA 3'-phosphotransferase | ATP + Dephospho-CoA → ADP + H+ + CoA | cytosol | 2.7.1.24 | - | -
rxn09165_c0: Pantothenate sodium symporter (periplasm) | Na+ [extracellular space] + PAN [extracellular space] ⇌ Na+ [cytosol] + PAN [cytosol] | several | - | - | -
rxn05312_c0: Inorganic phosphate transporter | Phosphate [extracellular space] + 2 H+ [extracellular space] ⇌ Phosphate [cytosol] + 2 H+ [cytosol] | several | 2.A.20.-.- | - | -
rxn05519_c0: chorismate transport in/out via proton symport | H+ [extracellular space] + Chorismate [extracellular space] ⇌ H+ [cytosol] + Chorismate [cytosol] | several | - | - | -
rxn11258_c0: para-aminobenzoate synthetase component II | L-Glutamine + Chorismate → H+ + Pyruvate + L-Glutamate + ABEE | cytosol | - | - | -
rxn05595_c0: potassium irreversible transport via proton symporter | H+ [cytosol] + K+ [extracellular space] ⇌ H+ [extracellular space] + K+ [cytosol] | several | 2.A.37.-.- | - | -
rxn05618_c0: manganese transport in via proton antiport | 2 H+ [cytosol] + Mn2+ [extracellular space] ⇌ Mn2+ [cytosol] + 2 H+ [extracellular space] | several | 2.A.55.-.- | - | -
rxn05638_c0: L-proline transport in via proton symport | H+ [extracellular space] + L-Proline [extracellular space] ⇌ H+ [cytosol] + L-Proline [cytosol] | several | - | - | -
rxn05651_c0: sulfate transport in via proton symport | 2 H+ [extracellular space] + Sulfate [extracellular space] ⇌ 2 H+ [cytosol] + Sulfate [cytosol] | several | 2.A.53.-.- | - | -
rxn05663_c0: L-tryptophan transport in via proton symport | H+ [extracellular space] + L-Tryptophan [extracellular space] ⇌ H+ [cytosol] + L-Tryptophan [cytosol] | several | 2.A.3.1.- | - | -
rxn00473_c0: L-tryptophan indole-lyase (deaminating; pyruvate-forming) | H2O + L-Tryptophan → NH3 + Pyruvate + indol | cytosol | 4.1.99.1 | - | -
rxn08751_c0: Indole transport via diffusion (extracellular to periplasm) | indol [cytosol] ⇌ indol [extracellular space] | several | - | - | -
rxn06591_c0: L-glutamate-semialdehyde: NADP+ oxidoreductase(L-glutamyl-tRNA(Glu)-forming) | H+ + NADPH + L-Glutamyl-tRNA-Glu → NADP + tRNA-Glu + L-Glutamate1-semialdehyde | cytosol | 1.2.1.70 | - | -
rxn08173_c0: F(1)-ATPase | ADP [cytosol] + Phosphate [cytosol] + 4 H+ [extracellular space] → H2O [cytosol] + ATP [cytosol] + 3 H+ [cytosol] | several | 7.1.2.2, 3.6.3.14 | - | -
rxn08233_c0: Chloride/proton antiport | H+ [cytosol] + 2 Cl- [extracellular space] ⇌ H+ [extracellular space] + 2 Cl- [cytosol] | several | - | - | -
rxn08291_c0: D-Amino acid dehydrogenase | H2O + H+ + D-Alanine + FAD → NH3 + Pyruvate + FADH2 | cytosol | 1.4.99.6 | - | -
rxn09439_c0: fatty-acyl-ACP synthase (n-C12:0ACP), mitochondrial | 3 H+ + 2 NADPH + Decanoyl-ACP + Malonyl-acyl-carrierprotein- → H2O + CO2 + 2 NADP + Dodecanoyl-ACP + ACP | cytosol | - | - | -
rxn09657_c0: Thiamine transporter | H+ [extracellular space] + Thiamin [extracellular space] ⇌ H+ [cytosol] + Thiamin [cytosol] | several | - | - | -
rxn00440_c0: ATP:thiamine diphosphotransferase | ATP + Thiamin → H+ + AMP + TPP | cytosol | 2.7.6.2 | - | -
rxn09678_c0: L-glutamine reversible transport via proton symport | H+ [extracellular space] + L-Glutamine [extracellular space] ⇌ H+ [cytosol] + L-Glutamine [cytosol] | several | - | - | -
rxn09690_c0: L-cysteine reversible transport via proton symport | H+ [extracellular space] + L-Cysteine [extracellular space] ⇌ H+ [cytosol] + L-Cysteine [cytosol] | several | - | - | -
rxn00566_c0: L-Cysteine hydrogen-sulfide-lyase (deaminating; pyruvate-forming) | H2O + L-Cysteine → H+ + NH3 + Pyruvate + H2S | cytosol | 4.4.1.1, 4.4.1.28 | - | -
rxn02516_c0: L-cysteine hydrogen-sulfide-lyase (adding HCN) | L-Cysteine + HCN → H+ + H2S + L-3-Cyanoalanine | cytosol | 4.4.1.9 | - | -
rxn10484_c0: diaminopimelate dehydrogenase | 2 H+ + NH3 + NADPH + tetrahydrodipicolinate ⇌ NADP + meso-2,6-Diaminopimelate | cytosol | - | - | -
rxn33589_c0: Fructose-bisphosphatase | H2O + 1,6-di-O-phosphonato-beta-D-fructofuranose → Phosphate + D-fructose-6-phosphate | cytosol | 3.1.3.11 | - | -
rxn05168_c0: nonpolar-amino-acid-transporting ATPase | H2O [cytosol] + ATP [cytosol] + L-Valine [extracellular space] → ADP [cytosol] + Phosphate [cytosol] + H+ [cytosol] + L-Valine [cytosol] | several | 3.6.3.22 | - | -
rxn29736_c0: TRANS-RXNAVI-26716.ce | GTP [cytosol] + H+ [extracellular space] → H+ [cytosol] + GTP [extracellular space] | several | - | - | -
rxn13753_c0: NADH-Ubiquinone Oxidoreductase (Na+ translocating) | H+ [cytosol] + NADH [cytosol] + 2 Na+ [cytosol] + Ubiquinone-8 [cytosol] → NAD [cytosol] + 2 Na+ [extracellular space] + Ubiquinol-8 [cytosol] | several | - | - | -
rxn08097_c0: L-alanine transport via ABC system (periplasm) | H2O [cytosol] + ATP [cytosol] + L-Alanine [extracellular space] → ADP [cytosol] + Phosphate [cytosol] + H+ [cytosol] + L-Alanine [cytosol] | several | 3.6.3.22 | - | -
rxn00514_c0: Inosine 5'-triphosphate pyrophosphohydrolase | H2O + ITP → 2 H+ + PPi + IMP | cytosol | 3.6.1.23, 3.6.1.9, 3.6.1.19 | - | -
rxn00834_c0: IMP:NAD+ oxidoreductase | H2O + NAD + IMP ⇌ H+ + NADH + XMP | cytosol | 1.1.1.205 | - | -
rxn10862_c0: ATP phosphohydrolase (polar-amino-acid-importing) | H2O [cytosol] + ATP [cytosol] + Glycine [extracellular space] → ADP [cytosol] + Phosphate [cytosol] + H+ [cytosol] + Glycine [cytosol] | several | 3.6.3.21 | - | -
rxn90075_c0: 3-alpha hydroxysteroid dehydrogenase, NAD+ dependent | NAD [cytosol] + Cholate [extracellular space] ⇌ H+ [cytosol] + NADH [cytosol] + (5beta,7alpha,12alpha)-7,12-dihydroxy-3-oxocholan-24-oate [extracellular space] | several | 1.1.1.52 | - | -
rxn08318_c0: Fatty acid (dodecanoate) transport via facilitated irreversible diffusion (extracellular to periplasm) | ddca [cytosol] ⇌ ddca [extracellular space] | several | - | - | -
rxn10832_c0: CoA transporter | CoA [extracellular space] ⇌ CoA [cytosol] | several | - | - | -
rxn05150_c0: zinc transport via ABC system | H2O [cytosol] + ATP [cytosol] + Zn2+ [extracellular space] → ADP [cytosol] + Phosphate [cytosol] + H+ [cytosol] + Zn2+ [cytosol] | several | 3.A.1.15.-, 7.2.2.s | Rectum_out_p_ctg_gfa_seq_fa_len_circular_1243465_1241705 or Rectum_out_p_ctg_gfa_seq_fa_len_circular_150167_152344 or Rectum_out_p_ctg_gfa_seq_fa_len_circular_1543859_1542078 | -
rxn09388_c0: Zn2+-exporting ATPase | H2O [cytosol] + ATP [cytosol] + Zn2+ [cytosol] → ADP [cytosol] + Phosphate [cytosol] + H+ [cytosol] + Zn2+ [extracellular space] | several | 3.6.3.5, 7.2.2.j | Rectum_out_p_ctg_gfa_seq_fa_len_circular_1243465_1241705 or Rectum_out_p_ctg_gfa_seq_fa_len_circular_150167_152344 or Rectum_out_p_ctg_gfa_seq_fa_len_circular_1543859_1542078 | -
rxn09389_c0: zinc (Zn+2) transport out via proton antiport (periplasm) | Zn2+ [cytosol] + 2 H+ [extracellular space] ⇌ 2 H+ [cytosol] + Zn2+ [extracellular space] | several | - | - | -
rxn05166_c0: Cobalt-ABC transport | H2O [cytosol] + ATP [cytosol] + Co2+ [extracellular space] → ADP [cytosol] + Phosphate [cytosol] + H+ [cytosol] + Co2+ [cytosol] | several | - | Rectum_out_p_ctg_gfa_seq_fa_len_circular_1243465_1241705 or Rectum_out_p_ctg_gfa_seq_fa_len_circular_150167_152344 or Rectum_out_p_ctg_gfa_seq_fa_len_circular_444063_445820 | -
rxn08239_c0: Cobalt (Co+2) ABC transporter (periplasm) | H2O [cytosol] + ATP [cytosol] + Co2+ [cytosol] → ADP [cytosol] + Phosphate [cytosol] + H+ [cytosol] + Co2+ [extracellular space] | several | - | Rectum_out_p_ctg_gfa_seq_fa_len_circular_1243465_1241705 or Rectum_out_p_ctg_gfa_seq_fa_len_circular_150167_152344 or Rectum_out_p_ctg_gfa_seq_fa_len_circular_444063_445820 | -
rxn08240_c0: cobalt (Co+2) transport out via proton antiport (periplasm) | Co2+ [cytosol] + 2 H+ [extracellular space] ⇌ 2 H+ [cytosol] + Co2+ [extracellular space] | several | - | - | -
rxn05174_c0: nickel transport via ABC system | H2O [cytosol] + ATP [cytosol] + Ni2+ [extracellular space] → ADP [cytosol] + Phosphate [cytosol] + H+ [cytosol] + Ni2+ [cytosol] | several | 3.6.3.24, 7.2.2.i | Rectum_out_p_ctg_gfa_seq_fa_len_circular_1147156_1149708 or Rectum_out_p_ctg_gfa_seq_fa_len_circular_1243465_1241705 or Rectum_out_p_ctg_gfa_seq_fa_len_circular_150167_152344 or Rectum_out_p_ctg_gfa_seq_fa_len_circular_444063_445820 | -
rxn08989_c0: Nickle (Ni+2) ABC transporter (periplasm) | H2O [cytosol] + ATP [cytosol] + Ni2+ [cytosol] → ADP [cytosol] + Phosphate [cytosol] + H+ [cytosol] + Ni2+ [extracellular space] | several | - | Rectum_out_p_ctg_gfa_seq_fa_len_circular_1147156_1149708 or Rectum_out_p_ctg_gfa_seq_fa_len_circular_1243465_1241705 or Rectum_out_p_ctg_gfa_seq_fa_len_circular_150167_152344 or Rectum_out_p_ctg_gfa_seq_fa_len_circular_444063_445820 | -
rxn05513_c0: calcium efflux  via ABC system | H2O [cytosol] + ATP [cytosol] + Ca2+ [cytosol] → ADP [cytosol] + Phosphate [cytosol] + H+ [cytosol] + Ca2+ [extracellular space] | several | 3.6.3.-, 3.6.3.8, 7.2.2.h | Rectum_out_p_ctg_gfa_seq_fa_len_circular_1243465_1241705 or Rectum_out_p_ctg_gfa_seq_fa_len_circular_1260754_1258070 | -
rxn10447_c0: calcium transport via ABC system | H2O [cytosol] + ATP [cytosol] + Ca2+ [extracellular space] → ADP [cytosol] + Phosphate [cytosol] + H+ [cytosol] + Ca2+ [cytosol] | several | 3.6.3.- | Rectum_out_p_ctg_gfa_seq_fa_len_circular_1243465_1241705 or Rectum_out_p_ctg_gfa_seq_fa_len_circular_1260754_1258070 | -
rxn05514_c0: calcium transport in/out via proton antiporter | 2 H+ [extracellular space] + Ca2+ [cytosol] ⇌ 2 H+ [cytosol] + Ca2+ [extracellular space] | several | 2.A.19.-.- | - | -
rxn05516_c0: Cadmium-translocating P-type ATPase | H2O [cytosol] + ATP [cytosol] + Cd2+ [cytosol] → ADP [cytosol] + Phosphate [cytosol] + H+ [cytosol] + Cd2+ [extracellular space] | several | 3.6.3.3, 3.6.3.46, 3.A.3.-.- | Rectum_out_p_ctg_gfa_seq_fa_len_circular_1243465_1241705 or Rectum_out_p_ctg_gfa_seq_fa_len_circular_1260754_1258070 or Rectum_out_p_ctg_gfa_seq_fa_len_circular_150167_152344 | -
rxn10453_c0: cadmium transport in via ABC system | H2O [cytosol] + ATP [cytosol] + Cd2+ [extracellular space] → ADP [cytosol] + Phosphate [cytosol] + H+ [cytosol] + Cd2+ [cytosol] | several | - | Rectum_out_p_ctg_gfa_seq_fa_len_circular_1243465_1241705 or Rectum_out_p_ctg_gfa_seq_fa_len_circular_1260754_1258070 or Rectum_out_p_ctg_gfa_seq_fa_len_circular_150167_152344 | -
rxn05528_c0: Copper-transporting ATPase | H2O [cytosol] + ATP [cytosol] + Cu2+ [cytosol] → ADP [cytosol] + Phosphate [cytosol] + H+ [cytosol] + Cu2+ [extracellular space] | several | 3.6.3.-, 3.6.3.4, 3.A.3.-.- | Rectum_out_p_ctg_gfa_seq_fa_len_circular_1243465_1241705 or Rectum_out_p_ctg_gfa_seq_fa_len_circular_150167_152344 | -
rxn10481_c0: Copper transport via ABC system | H2O [cytosol] + ATP [cytosol] + Cu2+ [extracellular space] → ADP [cytosol] + Phosphate [cytosol] + H+ [cytosol] + Cu2+ [cytosol] | several | - | Rectum_out_p_ctg_gfa_seq_fa_len_circular_1243465_1241705 or Rectum_out_p_ctg_gfa_seq_fa_len_circular_150167_152344 | -
rxn08275_c0: copper transport out via proton antiport | H+ [extracellular space] + Cu2+ [cytosol] ⇌ H+ [cytosol] + Cu2+ [extracellular space] | several | - | - | -